TBE6-bin-05_model_KBase_model (celawson87/reverseEcology): Histidine metabolism
Organism: an organism or community that the file does not name
14 reactions and 19 genes.
The model file names no subsystems; reactions are grouped by the subsystem or pathway that their identifiers have in BiGG, VMH, KEGG or MetaCyc, so a group may be only a fragment of its pathway.

- 2-Oxoglutarate + L-histidinol-phosphate <=> L-Glutamate + imidazole acetol-phosphate in the cytosol_0. 5-Amino-2-oxopentanoate:2-oxoglutarate aminotransferase (EC 2.6.1.9), encoded by TBE6-bin-05.genome.CDS.2293.
- L-Glutamate + Formamide => H2O + N-Formimino-L-glutamate in the cytosol_0. N-Formimino-L-glutamate formiminohydrolase (EC 3.5.3.8), encoded by TBE6-bin-05.genome.CDS.1842.
- L-Glutamate + 5-Formiminotetrahydrofolate <=> Tetrahydrofolate + N-Formimino-L-glutamate in the cytosol_0. 5-Formiminotetrahydrofolate:L-glutamate N-formiminotransferase (EC 2.1.2.5), encoded by TBE6-bin-05.genome.CDS.2808.
- ATP + PRPP => PPi + H+ + Phosphoribosyl-ATP in the cytosol_0. 1 5 phospho D ribosyl ATP diphosphate phospho alpha D ribosyl transferase (EC 2.4.2.17), encoded by TBE6-bin-05.genome.CDS.2803.
- H2O + Phosphoribosyl-ATP => PPi + 2 H+ + Phosphoribosyl-AMP in the cytosol_0. Phosphoribosyl-ATP pyrophosphohydrolase (EC 3.6.1.31), encoded by (TBE6-bin-05.genome.CDS.2298) and (TBE6-bin-05.genome.CDS.2804 or TBE6-bin-05.genome.CDS.2298).
- H2O + Phosphoribosyl-AMP <=> phosphoribosylformiminoaicar-phosphate in the cytosol_0. 1-(5-phospho-D-ribosyl)-AMP 1,6-hydrolase (EC 3.5.4.19), encoded by ((TBE6-bin-05.genome.CDS.2298 or TBE6-bin-05.genome.CDS.2804) and (TBE6-bin-05.genome.CDS.2298)) or ((TBE6-bin-05.genome.CDS.2072)).
- H+ + phosphoribosylformiminoaicar-phosphate <=> phosphoribulosylformimino-AICAR-phosphate in the cytosol_0. N 5 Phospho D ribosylformimino 5 amino 1 5 phospho D ribosyl 4 imidazolecarboxamide ketol isomerase (EC 5.3.1.16), encoded by TBE6-bin-05.genome.CDS.2296.
- L-Glutamine + phosphoribulosylformimino-AICAR-phosphate => L-Glutamate + 2 H+ + D-erythro-imidazol-glycerol-phosphate + AICAR in the cytosol_0. Imidazole-glycerol-3-phosphate synthase (EC 2.4.2.-, 4.1.3.-, 4.3.2.10), encoded by (TBE6-bin-05.genome.CDS.2295) and (TBE6-bin-05.genome.CDS.2297).
- D-erythro-imidazol-glycerol-phosphate => H2O + imidazole acetol-phosphate in the cytosol_0. D-erythro-1-(Imidazol-4-yl)glycerol 3-phosphate hydro-lyase (EC 4.2.1.19), encoded by TBE6-bin-05.genome.CDS.2294.
- H2O + L-histidinol-phosphate => Phosphate + L-Histidinol in the cytosol_0. L-Histidinol-phosphate phosphohydrolase (EC 3.1.3.15), encoded by TBE6-bin-05.genome.CDS.3150.
- NAD + L-Histidinol <=> NADH + H+ + L-Histidinal in the cytosol_0. L-Histidinol:NAD+ oxidoreductase (EC 1.1.1.23), encoded by ((TBE6-bin-05.genome.CDS.2292)) or ((TBE6-bin-05.genome.CDS.2292)).
- H2O + NAD + L-Histidinal => NADH + 2 H+ + L-Histidine in the cytosol_0. L-Histidinal:NAD+ oxidoreductase (EC 1.1.1.23), encoded by ((TBE6-bin-05.genome.CDS.2292)) or ((TBE6-bin-05.genome.CDS.2292)).
- H+ + L-Histidine <=> CO2 + Histamine in the cytosol_0. L histidine carboxy lyase histamine forming (EC 4.1.1.22, 4.1.1.28), encoded by TBE6-bin-05.genome.CDS.1900.
- H2O + NAD + Imidazole acetaldehyde => NADH + 2 H+ + 4-Imidazoleacetate in the cytosol_0. Imidazole acetaldehyde:NAD+ oxidoreductase (EC 1.2.1.3), encoded by TBE6-bin-05.genome.CDS.3085 or TBE6-bin-05.genome.CDS.2183 or TBE6-bin-05.genome.CDS.2470 or TBE6-bin-05.genome.CDS.2028 or TBE6-bin-05.genome.CDS.2182.

Genes: TBE6-bin-05.genome.CDS.2293, TBE6-bin-05.genome.CDS.2803, TBE6-bin-05.genome.CDS.3150, TBE6-bin-05.genome.CDS.2292, TBE6-bin-05.genome.CDS.2298, TBE6-bin-05.genome.CDS.2804, TBE6-bin-05.genome.CDS.2072, TBE6-bin-05.genome.CDS.2296, TBE6-bin-05.genome.CDS.2295, TBE6-bin-05.genome.CDS.2297, TBE6-bin-05.genome.CDS.3085, TBE6-bin-05.genome.CDS.2183, TBE6-bin-05.genome.CDS.2470, TBE6-bin-05.genome.CDS.2028, TBE6-bin-05.genome.CDS.2182, TBE6-bin-05.genome.CDS.1842, TBE6-bin-05.genome.CDS.1900, TBE6-bin-05.genome.CDS.2294, TBE6-bin-05.genome.CDS.2808